Lipopolysaccharide Biosynthesis / Recycling in Klebsiella pneumoniae strain KP12772
Subsystem of iYL1228 strain model KP12772, a genome-scale metabolic model of Klebsiella pneumoniae strain KP12772. It holds 42 reactions and 29 genes.

1. Core oligosaccharide lipid A transport via ABC system (periplasm)
   ATP C10H12N5O13P3 [cytosol] + Core oligosaccharide lipid A [cytosol] + H2O [cytosol] => ADP C10H12N5O10P2 [cytosol] + Core oligosaccharide lipid A [periplasm] + H+ [cytosol] + Phosphate [cytosol]
   Genes: msbA [KPN_00941]

2. 4-amino-4-deoxy-L-arabinotransferase (LPS lipid A modification, periplasmic face of membrane))
   Core oligosaccharide lipid A + Undecaprenyl phosphate-4-amino-4-deoxy-L-arabinose => 4-Amino-4-deoxy-L-arabinose modified core oligosaccharide lipid A + Undecaprenyl phosphate  (periplasm)
   Genes: arnT [KPN_03843]

3. Undecaprenyl phosphate transport (cytoplasm to periplasm)
   Undecaprenyl phosphate [periplasm] => Undecaprenyl phosphate [cytosol]

4. Enterobacterial common antigen transferase (flippase, cytoplasm to periplasm)
   Undecaprenyl-diphospho N-acetylglucosamine-N-acetylmannosaminuronate-N-acetamido-4,6-dideoxy-D-galactose [cytosol] => Undecaprenyl-diphospho N-acetylglucosamine-N-acetylmannosaminuronate-N-acetamido-4,6-dideoxy-D-galactose [periplasm]
   Genes: wzx [KPN_04292]

5. Enterobacterial common antigen polymerase (periplasm)
   2 Undecaprenyl-diphospho N-acetylglucosamine-N-acetylmannosaminuronate-N-acetamido-4,6-dideoxy-D-galactose => (enterobacterial common antigen)x2 undecaprenyl-diphosphate + H+ + Undecaprenyl diphosphate  (periplasm)
   Genes: wzz [KPN_04285] and wzy [KPN_04294]

6. Enterobacterial common antigen polymerase (periplasm)
   (enterobacterial common antigen)x2 undecaprenyl-diphosphate + Undecaprenyl-diphospho N-acetylglucosamine-N-acetylmannosaminuronate-N-acetamido-4,6-dideoxy-D-galactose => (enterobacterial common antigen)x3 undecaprenyl-diphosphate + H+ + Undecaprenyl diphosphate  (periplasm)
   Genes: wzz [KPN_04285] and wzy [KPN_04294]

7. Enterobacterial common antigen polymerase (periplasm)
   (enterobacterial common antigen)x3 undecaprenyl-diphosphate + Undecaprenyl-diphospho N-acetylglucosamine-N-acetylmannosaminuronate-N-acetamido-4,6-dideoxy-D-galactose => (enterobacterial common antigen)x4 undecaprenyl-diphosphate + H+ + Undecaprenyl diphosphate  (periplasm)
   Genes: wzz [KPN_04285] and wzy [KPN_04294]

8. UDP-galacturonate 4-epimerase
   NAD+ + UDPgalacturonate <=> 2 H+ + NADH + UDP-D-glucuronate  (cytosol)
   Genes: uge [KPN_02492]

9. UDP-glucuronate C-4'' decarboxylase, EC 1.1.1.305
   NAD+ + UDP-D-glucuronate => CO2 + NADH + UDP-4-keto-pyranose  (cytosol)
   Genes: yfbG [KPN_03845]

10. UDP-4''-ketopentose:UDP-4-amino-4-deoxy-L-arabinose aminotransferase, EC 2.6.1.87
   L-Glutamate + UDP-4-keto-pyranose <=> 2-Oxoglutarate + Uridine 5''-diphospho-{beta}-4-deoxy-4-amino-L-arabinose  (cytosol)
   Genes: yfbE [KPN_03847]

11. UDP-L-Ara4N formyltransferase, EC 2.1.2.13
   10-Formyltetrahydrofolate + Uridine 5''-diphospho-{beta}-4-deoxy-4-amino-L-arabinose => H+ + 5,6,7,8-Tetrahydrofolate + Uridine 5''-diphospho-{beta}-4-deoxy-4-formamido-L-arabinose  (cytosol)
   Genes: yfbG [KPN_03845]

12. KDO(2)-lipid IV A transport via vector (periplasm to extracellular)
   KDO(2)-lipid IV(A) [periplasm] => KDO(2)-lipid IV(A) [extracellular space]

13. 3-deoxy -D-manno-octulosonic -acid 8-phosphate synthase, EC 2.5.1.55
   D-Arabinose 5-phosphate + H2O + Phosphoenolpyruvate => 3-Deoxy-D-manno-octulosonate 8-phosphate + Phosphate  (cytosol)
   Genes: kdsA [KPN_02230]

14. 3-deoxy-manno-octulosonate-8-phosphatase, EC 3.1.3.45
   H2O + 3-Deoxy-D-manno-octulosonate 8-phosphate => 3-Deoxy-D-manno-2-octulosonate + Phosphate  (cytosol)
   Genes: yrbI [KPN_03608]

15. 3-deoxy-manno-octulosonate cytidylyltransferase, EC 2.7.7.38
   CTP C9H12N3O14P3 + 3-Deoxy-D-manno-2-octulosonate => CMP-3-deoxy-D-manno-octulosonate + Diphosphate  (cytosol)
   Genes: kdsB [KPN_00945]

16. 3-deoxy-D-manno-octulosonic acid transferase, EC 2.4.99.12
   CMP-3-deoxy-D-manno-octulosonate + 2,3,2'3'-Tetrakis(beta-hydroxymyristoyl)-D-glucosaminyl-1,6-beta-D-glucosamine 1,4'-bisphosphate => CMP C9H12N3O8P + H+ + KDO-lipid IV(A)  (cytosol)
   Genes: waaA [KPN_03972]

17. 3-deoxy-D-manno-octulosonic acid transferase, EC 2.4.99.13
   CMP-3-deoxy-D-manno-octulosonate + KDO-lipid IV(A) => CMP C9H12N3O8P + H+ + KDO(2)-lipid IV(A)  (cytosol)
   Genes: waaA [KPN_03972]

18. Endotoxin Synthesis (lauroyl transferase), EC 2.3.1.241
   Dodecanoyl-ACP (n-C12:0ACP) + KDO(2)-lipid IV(A) => Acyl carrier protein + KDO(2)-lipid IV(A) with laurate  (cytosol)
   Genes: htrB [KPN_01068]

19. UDP-N-acetylglucosamine acyltransferase, EC 2.3.1.129
   (R)-3-Hydroxytetradecanoyl-[acyl-carrier protein] + UDP-N-acetyl-D-glucosamine <=> Acyl carrier protein + UDP-3-O-(3-hydroxytetradecanoyl)-N-acetylglucosamine  (cytosol)
   Genes: lpxA [KPN_00194]

20. UDP-3-O-acetylglucosamine deacetylase, EC 3.5.1.108
   H2O + UDP-3-O-(3-hydroxytetradecanoyl)-N-acetylglucosamine => Acetate + UDP-3-O-(3-hydroxytetradecanoyl)-D-glucosamine  (cytosol)
   Genes: lpxC [KPN_00100]

21. UDP-3-O-(3-hydroxymyristoyl)glucosamine acyltransferase, EC 2.3.1.191
   (R)-3-Hydroxytetradecanoyl-[acyl-carrier protein] + UDP-3-O-(3-hydroxytetradecanoyl)-D-glucosamine => Acyl carrier protein + H+ + UDP-2,3-bis(3-hydroxytetradecanoyl)glucosamine  (cytosol)
   Genes: lpxD [KPN_00192]

22. Lipid A disaccaride synthase, EC 2.4.1.182
   2,3-Bis(3-hydroxytetradecanoyl)-beta-D-glucosaminyl 1-phosphate + UDP-2,3-bis(3-hydroxytetradecanoyl)glucosamine => H+ + Lipid A Disaccharide + UDP C9H11N2O12P2  (cytosol)
   Genes: lpxB [KPN_00195]

23. UDP-sugar hydrolase, EC 3.6.1.54
   H2O + UDP-2,3-bis(3-hydroxytetradecanoyl)glucosamine => 2 H+ + 2,3-Bis(3-hydroxytetradecanoyl)-beta-D-glucosaminyl 1-phosphate + UMP C9H11N2O9P  (cytosol)
   Genes: ybbF [KPN_00480]

24. Endotoxin Synthesis (myristoyl transferase), EC 2.3.1.243
   KDO(2)-lipid IV(A) with laurate + Myristoyl-ACP (n-C14:0ACP) => Acyl carrier protein + KDO(2)-lipid (A)  (cytosol)
   Genes: msbB [KPN_02370]

25. Heptosyltransferase I (LPS core synthesis), EC 2.4
   ADP-L-glycero-D-manno-heptose + KDO(2)-lipid (A) => ADP C10H12N5O10P2 + H+ + Heptosyl-kdo2-lipidA  (cytosol)
   Genes: waaC [KPN_03965]

26. Heptosyltransferase II (LPS core synthesis), EC 2
   ADP-L-glycero-D-manno-heptose + Heptosyl-kdo2-lipidA => ADP C10H12N5O10P2 + H+ + Heptosyl-heptosyl-kdo2-lipidA  (cytosol)
   Genes: waaF [KPN_03964]

27. Lipid A transport via ABC system (periplasm)
   ATP C10H12N5O13P3 [cytosol] + H2O [cytosol] + KDO(2)-lipid (A) [cytosol] => ADP C10H12N5O10P2 [cytosol] + H+ [cytosol] + KDO(2)-lipid (A) [periplasm] + Phosphate [cytosol]
   Genes: msbA [KPN_00941]

28. Phosphoethanolamine transferase (c-C16:1)
   KDO(2)-lipid (A) + Phosphatidylethanolamine (dihexadec-9enoyl, n-C16:1) => 1,2-Diacyl-sn-glycerol (dihexadec-9-enoyl, n-C16:1) + Phosphoethanolamine KDO(2)-lipid (A)  (periplasm)
   Genes: yhjW [KPN_03904]

29. Phosphoethanolamine transferase (c-C16:1)
   KDO(2)-lipid (A) + Phosphatidylethanolamine (dioctadec-11-enoyl, n-C18:1) => 1,2-Diacyl-sn-glycerol (dioctadec-11-enoyl, n-C18:1) + Phosphoethanolamine KDO(2)-lipid (A)  (periplasm)
   Genes: yhjW [KPN_03904]

30. Endotoxin Synthesis (palmitoleoyl ACP)
   Cis-hexadec-9-enoyl-[acyl-carrier protein] (n-C16:1) + KDO(2)-lipid IV(A) => Acyl carrier protein + KDO(2)-lipid IV(A) with palmitoleoyl  (cytosol)
   Genes: KPN_01167

31. Endotoxin Synthesis (myristoyl transferase)
   KDO(2)-lipid IV(A) with palmitoleoyl + Myristoyl-ACP (n-C14:0ACP) => Acyl carrier protein + Cold adapted KDO(2)-lipid (A)  (cytosol)
   Genes: msbB [KPN_02370]

32. Lipid (cold) A transport via ABC system (periplasm)
   ATP C10H12N5O13P3 [cytosol] + H2O [cytosol] + Cold adapted KDO(2)-lipid (A) [cytosol] => ADP C10H12N5O10P2 [cytosol] + H+ [cytosol] + Cold adapted KDO(2)-lipid (A) [periplasm] + Phosphate [cytosol]
   Genes: msbA [KPN_00941]

33. Cold lipid A transport via vector (periplasm to extracellular)
   Cold adapted KDO(2)-lipid (A) [periplasm] => Cold adapted KDO(2)-lipid (A) [extracellular space]

34. Core oligosaccharide lipid A:hexadecanoate transferase (n-C16:0) (extracellular membrane)
   Core oligosaccharide lipid A + H+ + Hexadecanoate (n-C16:0) => H2O + Hepta-acylated core oligosaccharide lipid A (E. coli)  (extracellular space)
   Genes: crcA [KPN_00655]

35. Lipid A:hexadecanoate transferase (n-C16:0) (extracellular membrane)
   H+ + Hexadecanoate (n-C16:0) + KDO(2)-lipid (A) => H2O + Hepta-acylated KDO(2)-lipid (A)  (extracellular space)
   Genes: crcA [KPN_00655]

36. Sedoheptulose 7-phosphate isomerase, EC 5.3.1.28
   Sedoheptulose 7-phosphate => D-Glycero-D-manno-heptose 7-phosphate  (cytosol)
   Genes: lpcA [KPN_00236]

37. D-glycero-D-manno-heptose 7-phosphate kinase
   ATP C10H12N5O13P3 + D-Glycero-D-manno-heptose 7-phosphate => ADP C10H12N5O10P2 + D-Glycero-D-manno-heptose 1,7-bisphosphate + H+  (cytosol)
   Genes: ygiE [KPN_03453]

38. D-glycero-D-manno-heptose 1,7-bisphosphate phosphatase
   D-Glycero-D-manno-heptose 1,7-bisphosphate + H2O => D-Glycero-D-manno-heptose 1-phosphate + Phosphate  (cytosol)
   Genes: gmhB [KPN_00214]

39. D-glycero-D-manno-hepose 1-phosphate adenyltransferase, EC 2.7.7.70
   ATP C10H12N5O13P3 + D-Glycero-D-manno-heptose 1-phosphate + H+ => ADP-D-glycero-D-manno-heptose + Diphosphate  (cytosol)
   Genes: ygiE [KPN_03453]

40. ADP-D-glycero-D-manno-heptose epimerase, EC 5.1.3.20
   ADP-D-glycero-D-manno-heptose => ADP-L-glycero-D-manno-heptose  (cytosol)
   Genes: hldD [KPN_03963]

41. Heptosyltransferase III (LPS core synthesis)
   ADP-L-glycero-D-manno-heptose + Phospho-heptosyl-heptosyl-kdo2-lipidA => ADP C10H12N5O10P2 + H+ + Heptosyl-phospho-heptosyl-heptosyl-kdo2-lipidA  (cytosol)
   Genes: waaQ [KPN_03968]

42. Undecaprenyl phosphate-L-Ara4FN formylase
   H2O + Undecaprenyl phosphate-4-amino-4-formyl-L-arabinose => Formate + Undecaprenyl phosphate-4-amino-4-deoxy-L-arabinose  (cytosol)

Genes: hldD, msbA, wzz, wzy, wzx, htrB, msbB, KPN_01167, uge, ygiE, gmhB, waaC, waaF, waaQ, kdsB, yrbI, kdsA, arnT, crcA, lpxB, waaA, yhjW, lpcA, lpxD, lpxA, yfbG, yfbE, lpxC, ybbF